A KEGG organism pathway
Organism: Escherichia coli O145:H28 RM13514 (EHEC) (Prokaryotes > Bacteria > Enterobacteria > Escherichia) (part 2 of 3)
Genes are placed on KEGG's reference pathway by orthology. The organism may not use every step.

Reaction sequence 14 (genes listed for only part of it)
Step 5: Glutarate + 2-Oxoglutarate <=> (S)-2-Hydroxyglutarate + Succinate. Reaction R12216 (csiD), as in step 6 of reaction sequence 3.
Step 6: (S)-2-Hydroxyglutarate <=> 2-Oxoglutarate. Reaction R12217 (ygaF), as in step 7 of reaction sequence 3.
Step 7: From the product of step 4: Glutarate <=> Glutaryl-CoA. Reaction R13035. No gene is listed for this step.
Step 8: Glutaryl-CoA <=> Crotonoyl-CoA. Reaction R02488. No gene is listed for this step.
Step 9: Crotonoyl-CoA <=> (S)-3-Hydroxybutanoyl-CoA. (S)-3-Hydroxybutanoyl-CoA <=> Crotonoyl-CoA + H2O (R03026, EC 4.2.1.17). Catalysed by enoyl-CoA hydratase: paaA (ECRM13514_1992); 3-hydroxyacyl-CoA dehydrogenase / enoyl-CoA hydratase / 3-hydroxybutyryl-CoA epimerase: fadJ (ECRM13514_3100); 3-hydroxyacyl-CoA dehydrogenase / enoyl-CoA hydratase / 3-hydroxybutyryl-CoA epimerase / enoyl-CoA isomerase: fadB (ECRM13514_4917).
Step 10: (S)-3-Hydroxybutanoyl-CoA <=> Acetoacetyl-CoA. (S)-3-Hydroxybutanoyl-CoA + NAD+ <=> Acetoacetyl-CoA + NADH + H+ (R01975, EC 1.1.1.35). Catalysed by 3-hydroxyacyl-CoA dehydrogenase / enoyl-CoA hydratase / 3-hydroxybutyryl-CoA epimerase: fadJ; 3-hydroxyacyl-CoA dehydrogenase / enoyl-CoA hydratase / 3-hydroxybutyryl-CoA epimerase / enoyl-CoA isomerase: fadB.
Step 11: Acetoacetyl-CoA <=> Acetyl-CoA. 2 Acetyl-CoA <=> CoA + Acetoacetyl-CoA (R00238, EC 2.3.1.16, 2.3.1.9). Catalysed by acetyl-CoA C-acetyltransferase: ECRM13514_1915, yqeF (ECRM13514_3709); acetyl-CoA acyltransferase: fadI (ECRM13514_3101), fadA (ECRM13514_4916).

Reaction sequence 15 (genes listed for only part of it)
Step 1: Phenylacetic acid <=> Phenylacetyl-CoA. Reaction R02539. No gene is listed for this step.
Step 2: Phenylacetyl-CoA <=> 2-(1,2-Epoxy-1,2-dihydrophenyl)acetyl-CoA. Phenylacetyl-CoA + Oxygen + NADPH + H+ <=> 2-(1,2-Epoxy-1,2-dihydrophenyl)acetyl-CoA + H2O + NADP+ (R09838, EC 1.14.13.149). Catalysed by ring-1,2-phenylacetyl-CoA epoxidase subunit PaaA: paaG (ECRM13514_1997); ring-1,2-phenylacetyl-CoA epoxidase subunit PaaB: paaH (ECRM13514_1996); ring-1,2-phenylacetyl-CoA epoxidase subunit PaaC: paaI (ECRM13514_1995); ring-1,2-phenylacetyl-CoA epoxidase subunit PaaD: paaJ (ECRM13514_1994); ring-1,2-phenylacetyl-CoA epoxidase subunit PaaE: paaK (ECRM13514_1993).
Step 3: 2-(1,2-Epoxy-1,2-dihydrophenyl)acetyl-CoA <=> 2-Oxepin-2(3H)-ylideneacetyl-CoA. Reaction R09837. No gene is listed for this step.
Step 4: 2-Oxepin-2(3H)-ylideneacetyl-CoA <=> 3-Oxo-5,6-dehydrosuberyl-CoA semialdehyde. 2-Oxepin-2(3H)-ylideneacetyl-CoA + H2O <=> 3-Oxo-5,6-dehydrosuberyl-CoA semialdehyde (R09836, EC 3.3.2.12). Catalysed by oxepin-CoA hydrolase / 3-oxo-5,6-dehydrosuberyl-CoA semialdehyde dehydrogenase: paaN (ECRM13514_1998).
Step 5: 3-Oxo-5,6-dehydrosuberyl-CoA semialdehyde <=> 3-Oxo-5,6-dehydrosuberyl-CoA. 3-Oxo-5,6-dehydrosuberyl-CoA semialdehyde + NADP+ + H2O <=> 3-Oxo-5,6-dehydrosuberyl-CoA + NADPH + H+ (R09820, EC 1.2.1.91). Catalysed by oxepin-CoA hydrolase / 3-oxo-5,6-dehydrosuberyl-CoA semialdehyde dehydrogenase: paaN.
Step 6: 3-Oxo-5,6-dehydrosuberyl-CoA <=> 5-Carboxy-2-pentenoyl-CoA. Reaction R09839. No gene is listed for this step.
Step 7: 5-Carboxy-2-pentenoyl-CoA <=> (3S)-3-Hydroxyadipyl-CoA. 5-Carboxy-2-pentenoyl-CoA + H2O <=> (3S)-3-Hydroxyadipyl-CoA (R06942, EC 4.2.1.17). Catalysed by enoyl-CoA hydratase: paaA; 3-hydroxyacyl-CoA dehydrogenase / enoyl-CoA hydratase / 3-hydroxybutyryl-CoA epimerase: fadJ; 3-hydroxyacyl-CoA dehydrogenase / enoyl-CoA hydratase / 3-hydroxybutyryl-CoA epimerase / enoyl-CoA isomerase: fadB.
Step 8: (3S)-3-Hydroxyadipyl-CoA <=> 3-Oxoadipyl-CoA. (3S)-3-Hydroxyadipyl-CoA + NAD+ <=> 3-Oxoadipyl-CoA + NADH + H+ (R06941, EC 1.1.1.157, 1.1.1.35). Catalysed by 3-hydroxybutyryl-CoA dehydrogenase: ECRM13514_1916; 3-hydroxyacyl-CoA dehydrogenase / enoyl-CoA hydratase / 3-hydroxybutyryl-CoA epimerase: fadJ; 3-hydroxyacyl-CoA dehydrogenase / enoyl-CoA hydratase / 3-hydroxybutyryl-CoA epimerase / enoyl-CoA isomerase: fadB.
Step 9: 3-Oxoadipyl-CoA <=> Succinyl-CoA. Succinyl-CoA + Acetyl-CoA <=> CoA + 3-Oxoadipyl-CoA (R00829, EC 2.3.1.16). Catalysed by acetyl-CoA acyltransferase: fadI, fadA.

Further reactions
* Acetyl-CoA <=> Malonyl-CoA. ATP + Acetyl-CoA + HCO3- <=> ADP + Orthophosphate + Malonyl-CoA (R00742, EC 6.4.1.2). Catalysed by acetyl-CoA carboxylase, biotin carboxylase subunit: accC (ECRM13514_4209); acetyl-CoA carboxylase carboxyl transferase subunit alpha: accA (ECRM13514_0193); acetyl-CoA carboxylase carboxyl transferase subunit beta: accD (ECRM13514_3074); acetyl-CoA carboxylase biotin carboxyl carrier protein: accB (ECRM13514_4208).
* 3-Hydroxypropionyl-CoA <=> Propenoyl-CoA. 3-Hydroxypropionyl-CoA <=> Propenoyl-CoA + H2O (R03045, EC 4.2.1.17). Catalysed by enoyl-CoA hydratase: paaA; 3-hydroxyacyl-CoA dehydrogenase / enoyl-CoA hydratase / 3-hydroxybutyryl-CoA epimerase: fadJ; 3-hydroxyacyl-CoA dehydrogenase / enoyl-CoA hydratase / 3-hydroxybutyryl-CoA epimerase / enoyl-CoA isomerase: fadB.
* Propenoyl-CoA <=> Propanoyl-CoA. Propanoyl-CoA + NADP+ <=> Propenoyl-CoA + NADPH + H+ (R00919, EC 1.3.1.-). Catalysed by acrylyl-CoA reductase (NADPH): yhdH (ECRM13514_4205).
* (R)-Methylmalonyl-CoA <=> Succinyl-CoA (R00833, EC 5.4.99.2). Catalysed by methylmalonyl-CoA mutase: sbm (ECRM13514_3777).
* 2-Hydroxymuconate <=> gamma-Oxalocrotonate (R03966, EC 5.3.2.6). Catalysed by 4-oxalocrotonate tautomerase: ydcE (ECRM13514_1941).
* 2-Hydroxy-5-methyl-cis,cis-muconate <=> 2-Oxo-5-methyl-cis-muconate (R05389, EC 5.3.2.6). Catalysed by 4-oxalocrotonate tautomerase: ydcE.
* L-Lysine <=> D-Lysine (R00460, EC 5.1.1.10). Catalysed by amino-acid racemase: ygeA (ECRM13514_3705).
* 2-Oxoadipate <=> (R)-2-Hydroxyglutarate. 2-Oxoadipate + Oxygen <=> (R)-2-Hydroxyglutarate + CO2 (R13011, EC 1.13.11.93). Catalysed by 2-oxoadipate dioxygenase/decarboxylase: ECRM13514_1973.
* (R)-2-Hydroxyglutarate <=> 2-Oxoglutarate (R13036, EC 1.1.-.-). Catalysed by (R)-2-hydroxyglutarate dehydrogenase: ydiJ (ECRM13514_2182).
* Glycine <=> L-Serine. 5,10-Methylenetetrahydrofolate + Glycine + H2O <=> Tetrahydrofolate + L-Serine (R00945, EC 2.1.2.1). Catalysed by glycine hydroxymethyltransferase: glyA (ECRM13514_3377).
* Hydroxypyruvate <=> D-Glycerate. D-Glycerate + NAD+ <=> Hydroxypyruvate + NADH + H+ (R01388, EC 1.1.1.81). Catalysed by glyoxylate/hydroxypyruvate/2-ketogluconate reductase: yiaE (ECRM13514_4551); glyoxylate/hydroxypyruvate reductase: ycdW (ECRM13514_1318).
* D-Glycerate <=> 2-Phospho-D-glycerate. D-Glycerate + ATP <=> 2-Phospho-D-glycerate + ADP (R08572, EC 2.7.1.165). Catalysed by glycerate 2-kinase: ybbZ (ECRM13514_0323), yhaD (ECRM13514_4084).
* 2-Phospho-D-glycerate <=> Phosphoenolpyruvate. 2-Phospho-D-glycerate <=> Phosphoenolpyruvate + H2O (R00658, EC 4.2.1.11). Catalysed by enolase 1/2/3: eno (ECRM13514_3638).
* Acetate <=> Acetyl-CoA. ATP + Acetate + CoA <=> AMP + Diphosphate + Acetyl-CoA (R00235, EC 6.2.1.1). Catalysed by acetyl-CoA synthetase: acs (ECRM13514_5278).
* CO2 <=> Formate. CO2 + Hydrogen <=> Formate (R12754, EC 1.17.98.5). Catalysed by formate dehydrogenase (hydrogenase) / hydrogen-dependent carbon dioxide reductase: fdhF (ECRM13514_5289).
* 10-Formyltetrahydrofolate <=> 5,10-Methenyltetrahydrofolate. 5,10-Methenyltetrahydrofolate + H2O <=> 10-Formyltetrahydrofolate + H+ (R01655, EC 3.5.4.9). Catalysed by methylenetetrahydrofolate dehydrogenase (NADP+) / methenyltetrahydrofolate cyclohydrolase: folD (ECRM13514_0308).
* 5,10-Methenyltetrahydrofolate <=> 5,10-Methylenetetrahydrofolate. 5,10-Methylenetetrahydrofolate + NADP+ <=> 5,10-Methenyltetrahydrofolate + NADPH (R01220, EC 1.5.1.5). Catalysed by methylenetetrahydrofolate dehydrogenase (NADP+) / methenyltetrahydrofolate cyclohydrolase: folD.
* 5,10-Methylenetetrahydrofolate <=> 5-Methyltetrahydrofolate. 5-Methyltetrahydrofolate + NAD+ <=> 5,10-Methylenetetrahydrofolate + NADH + H+ (R07168, EC 1.5.1.54). Catalysed by methylenetetrahydrofolate reductase (NADH): metF (ECRM13514_5059).
* (2R)-3-Sulfolactate <=> 3-Sulfopyruvate. (2R)-3-Sulfolactate + NAD+ <=> 3-Sulfopyruvate + NADH + H+ (R07136, EC 1.1.1.37). Catalysed by malate dehydrogenase: mdh.
* L-Aspartate <=> 4-Phospho-L-aspartate. ATP + L-Aspartate <=> ADP + 4-Phospho-L-aspartate (R00480, EC 2.7.2.4). Catalysed by aspartate kinase: lysC (ECRM13514_5157); bifunctional aspartokinase / homoserine dehydrogenase 1: thrA (ECRM13514_0002); bifunctional aspartokinase / homoserine dehydrogenase 2: metL (ECRM13514_5057).
* 4-Phospho-L-aspartate <=> L-Aspartate 4-semialdehyde. L-Aspartate 4-semialdehyde + Orthophosphate + NADP+ <=> 4-Phospho-L-aspartate + NADPH + H+ (R02291, EC 1.2.1.11). Catalysed by aspartate-semialdehyde dehydrogenase: asd (ECRM13514_4385).
* D-Fructose 6-phosphate <=> D-Fructose 1,6-bisphosphate. ATP + D-Fructose 6-phosphate <=> ADP + D-Fructose 1,6-bisphosphate (R00756, EC 2.7.1.11). Catalysed by 6-phosphofructokinase 1: pfkA (ECRM13514_5029); 6-phosphofructokinase 2: pfkB (ECRM13514_2220).
* 6-Phospho-D-gluconate <=> 2-Dehydro-3-deoxy-6-phospho-D-gluconate. 6-Phospho-D-gluconate <=> 2-Dehydro-3-deoxy-6-phospho-D-gluconate + H2O (R02036, EC 4.2.1.12). Catalysed by phosphogluconate dehydratase: edd (ECRM13514_2359).
* Oxaloacetate <=> Phosphoenolpyruvate. ATP + Oxaloacetate <=> ADP + Phosphoenolpyruvate + CO2 (R00341, EC 4.1.1.49). Catalysed by phosphoenolpyruvate carboxykinase (ATP): pckA (ECRM13514_4348).
* (S)-Malate <=> Pyruvate + CO2. (S)-Malate + NADP+ <=> Pyruvate + CO2 + NADPH + H+ (R00216, EC 1.1.1.40). Catalysed by malate dehydrogenase (oxaloacetate-decarboxylating)(NADP+): ECRM13514_3279.
* Acetaldehyde <=> Acetate. Acetaldehyde + NADP+ + H2O <=> Acetate + NADPH + H+ (R00711, EC 1.2.1.-). Catalysed by aldehyde dehydrogenase: aldB (ECRM13514_4580).
* Ethylene glycol <=> Glycolaldehyde. Ethylene glycol + NAD+ <=> Glycolaldehyde + NADH + H+ (R01781, EC 1.1.1.77). Catalysed by lactaldehyde reductase: fucO (ECRM13514_3662).
* Glycolaldehyde <=> Glycolate. Glycolaldehyde + NAD+ + H2O <=> Glycolate + NADH + H+ (R01333, EC 1.2.1.21). Catalysed by lactaldehyde dehydrogenase / glycolaldehyde dehydrogenase: aldA (ECRM13514_1979).
* Glycolate <=> Glyoxylate. Glycolate + NADP+ <=> Glyoxylate + NADPH + H+ (R00465, EC 1.1.1.79). Catalysed by glyoxylate/hydroxypyruvate/2-ketogluconate reductase: yiaE; glyoxylate/hydroxypyruvate reductase: ycdW.
* Glycolate <=> Glyoxylate. Glycolate + Oxygen <=> Glyoxylate + Hydrogen peroxide (R00475, EC 1.1.3.15). Catalysed by glycolate dehydrogenase FAD-linked subunit: glcD (ECRM13514_3875); glycolate dehydrogenase FAD-binding subunit: glcE (ECRM13514_3874); glycolate dehydrogenase iron-sulfur subunit: glcF (ECRM13514_3873).
* Glycolate <=> Glyoxylate. Glycolate + Acceptor <=> Glyoxylate + Reduced acceptor (R00476, EC 1.1.99.14). Catalysed by glycolate dehydrogenase FAD-linked subunit: glcD; glycolate dehydrogenase FAD-binding subunit: glcE; glycolate dehydrogenase iron-sulfur subunit: glcF.
* Succinate + 2-Hydroxy-2,4-pentadienoate <=> 2-Hydroxy-6-oxonona-2,4-diene-1,9-dioate. 2-Hydroxy-2,4-pentadienoate + Succinate <=> 2-Hydroxy-6-oxonona-2,4-diene-1,9-dioate + H2O (R02603, EC 3.7.1.14). Catalysed by 2-hydroxy-6-oxonona-2,4-dienedioate hydrolase: mhpC.
* (S)-Malate <=> Glyoxylate. (S)-Malate + CoA <=> Acetyl-CoA + H2O + Glyoxylate (R00472, EC 2.3.3.9). Catalysed by malate synthase: glcB (ECRM13514_3871), aceB (ECRM13514_5136).
* Pyruvate <=> Phosphoenolpyruvate. ATP + Pyruvate <=> ADP + Phosphoenolpyruvate (R00200, EC 2.7.1.40). Catalysed by pyruvate kinase: pykF (ECRM13514_2172), pykA (ECRM13514_2362).
* Pyruvate <=> Acetyl-CoA. Pyruvate + CoA + NAD+ <=> Acetyl-CoA + CO2 + NADH + H+ (R00209, EC 1.2.1.104). Catalysed by pyruvate dehydrogenase E1 component: aceE (ECRM13514_0116); dihydrolipoyl dehydrogenase: lpdA (ECRM13514_0118); pyruvate dehydrogenase E2 component (dihydrolipoyllysine-residue acetyltransferase): aceF (ECRM13514_0117).
* Pyruvate <=> Acetyl-CoA. Acetyl-CoA + Formate <=> CoA + Pyruvate (R00212, EC 2.3.1.54). Catalysed by formate C-acetyltransferase: pflB (ECRM13514_1008), tdcE (ECRM13514_4075).
* Pyruvate + Succinate semialdehyde <=> 2,4-Dihydroxyhept-2-enedioate. Succinate semialdehyde + Pyruvate <=> 2,4-Dihydroxyhept-2-enedioate (R01647, EC 4.1.2.52). Catalysed by 4-hydroxy-2-oxoheptanedioate aldolase: ECRM13514_5603.
* Succinate semialdehyde <=> Succinate. Succinate semialdehyde + NAD+ + H2O <=> Succinate + NADH + H+ (R00713, EC 1.2.1.16, 1.2.1.24). Catalysed by succinate-semialdehyde dehydrogenase / glutarate-semialdehyde dehydrogenase: gapD; succinate-semialdehyde dehydrogenase: yneI (ECRM13514_1865).
* Succinate semialdehyde <=> Succinate. Succinate semialdehyde + NADP+ + H2O <=> Succinate + NADPH + H+ (R00714, EC 1.2.1.16, 1.2.1.79). Catalysed by succinate-semialdehyde dehydrogenase / glutarate-semialdehyde dehydrogenase: gapD; succinate-semialdehyde dehydrogenase: yneI.
* (S)-3-Hydroxybutanoyl-CoA <=> Acetoacetyl-CoA. (S)-3-Hydroxybutanoyl-CoA + NADP+ <=> Acetoacetyl-CoA + NADPH + H+ (R01976, EC 1.1.1.157). Catalysed by 3-hydroxybutyryl-CoA dehydrogenase: ECRM13514_1916.
* L-Glutamate <=> L-Glutamine. 2 L-Glutamate + NADP+ <=> L-Glutamine + 2-Oxoglutarate + NADPH + H+ (R00114, EC 1.4.1.13). Catalysed by glutamate synthase (NADPH) large chain: gltB; glutamate synthase (NADPH) small chain: gltD.
* 2-Oxoglutarate <=> Succinyl-CoA. 2-Oxoglutarate + CoA + NAD+ <=> Succinyl-CoA + CO2 + NADH + H+ (R08549, EC 1.2.1.105). Catalysed by 2-oxoglutarate dehydrogenase E1 component: sucA (ECRM13514_0739); dihydrolipoyl dehydrogenase: lpdA; 2-oxoglutarate dehydrogenase E2 component (dihydrolipoamide succinyltransferase): sucB (ECRM13514_0740).
* L-Glutamate <=> 4-Aminobutanoate. L-Glutamate <=> 4-Aminobutanoate + CO2 (R00261, EC 4.1.1.15). Catalysed by glutamate decarboxylase: gadB (ECRM13514_1901), gadA (ECRM13514_4505).
* 4-Aminobutanoate <=> Succinate semialdehyde. 4-Aminobutanoate + 2-Oxoglutarate <=> Succinate semialdehyde + L-Glutamate (R01648, EC 2.6.1.19). Catalysed by 4-aminobutyrate aminotransferase: goaG (ECRM13514_1729); 4-aminobutyrate aminotransferase / (S)-3-amino-2-methylpropionate transaminase / 5-aminovalerate transaminase: gapT.
* L-Glutamate <=> L-Glutamyl-tRNA(Glu). tRNA(Glu) + L-Glutamate + ATP <=> L-Glutamyl-tRNA(Glu) + Diphosphate + AMP (R05578, EC 6.1.1.17). Catalysed by glutamyl-tRNA synthetase: gltX (ECRM13514_3225).
* L-Glutamyl-tRNA(Glu) <=> (S)-4-Amino-5-oxopentanoate. L-Glutamyl-tRNA(Glu) + NADPH + H+ <=> (S)-4-Amino-5-oxopentanoate + tRNA(Glu) + NADP+ (R04109, EC 1.2.1.70). Catalysed by glutamyl-tRNA reductase: hemA (ECRM13514_1577).
* (S)-4-Amino-5-oxopentanoate <=> 5-Aminolevulinate. 5-Aminolevulinate <=> (S)-4-Amino-5-oxopentanoate (R02272, EC 5.4.3.8). Catalysed by glutamate-1-semialdehyde 2,1-aminomutase: hemL (ECRM13514_0161).
* 5-Aminolevulinate <=> Porphobilinogen. 2 5-Aminolevulinate <=> Porphobilinogen + 2 H2O (R00036, EC 4.2.1.24). Catalysed by porphobilinogen synthase: hemB (ECRM13514_0478).
* Porphobilinogen <=> Hydroxymethylbilane. 4 Porphobilinogen + H2O <=> Hydroxymethylbilane + 4 Ammonia (R00084, EC 2.5.1.61). Catalysed by hydroxymethylbilane synthase: hemC (ECRM13514_4868).
* Hydroxymethylbilane <=> Uroporphyrinogen III. Hydroxymethylbilane <=> Uroporphyrinogen III + H2O (R03165, EC 4.2.1.75). Catalysed by uroporphyrinogen-III synthase: hemD (ECRM13514_4867).
* Uroporphyrinogen III <=> Precorrin 2. 2 S-Adenosyl-L-methionine + Uroporphyrinogen III <=> 2 S-Adenosyl-L-homocysteine + Precorrin 2 (R03194, EC 2.1.1.107). Catalysed by uroporphyrin-III C-methyltransferase / precorrin-2 dehydrogenase / sirohydrochlorin ferrochelatase: cysG (ECRM13514_4318); uroporphyrin-III C-methyltransferase: hemX (ECRM13514_4866).
* Precorrin 2 <=> Sirohydrochlorin. Precorrin 2 + NAD+ <=> Sirohydrochlorin + NADH + H+ (R03947, EC 1.3.1.76). Catalysed by uroporphyrin-III C-methyltransferase / precorrin-2 dehydrogenase / sirohydrochlorin ferrochelatase: cysG.
* Isocitrate <=> Glyoxylate. Isocitrate <=> Succinate + Glyoxylate (R00479, EC 4.1.3.1). Catalysed by isocitrate/methylisocitrate lyase: aceA.
* 3-Phospho-D-glycerate <=> 3-Phosphonooxypyruvate. 3-Phospho-D-glycerate + NAD+ <=> 3-Phosphonooxypyruvate + NADH + H+ (R01513, EC 1.1.1.95). Catalysed by D-3-phosphoglycerate dehydrogenase / 2-oxoglutarate reductase: serA (ECRM13514_3772).
* Glycerone phosphate <=> Methylglyoxal. Glycerone phosphate <=> Methylglyoxal + Orthophosphate (R01016, EC 4.2.3.3). Catalysed by methylglyoxal synthase: mgsA (ECRM13514_1070).
* D-Ribose 5-phosphate <=> 5-Phospho-alpha-D-ribose 1-diphosphate. ATP + D-Ribose 5-phosphate <=> AMP + 5-Phospho-alpha-D-ribose 1-diphosphate (R01049, EC 2.7.6.1). Catalysed by ribose-phosphate pyrophosphokinase: prsA (ECRM13514_1574).
* L-Lysine <=> N6-Hydroxy-L-lysine. L-Lysine + Oxygen + NADPH + H+ <=> N6-Hydroxy-L-lysine + NADP+ + H2O (R00448, EC 1.14.13.59). Catalysed by lysine N6-hydroxylase: iucD (ECRM13514_1293).
* N6-Hydroxy-L-lysine <=> N6-Acetyl-N6-hydroxy-L-lysine. Acetyl-CoA + N6-Hydroxy-L-lysine <=> CoA + N6-Acetyl-N6-hydroxy-L-lysine (R03168, EC 2.3.1.102). Catalysed by acetyl CoA:N6-hydroxylysine acetyl transferase: iucB (ECRM13514_1291).
* N6-Acetyl-N6-hydroxy-L-lysine <=> N2-Citryl-N6-acetyl-N6-hydroxy-L-lysine. Citrate + N6-Acetyl-N6-hydroxy-L-lysine + ATP <=> N2-Citryl-N6-acetyl-N6-hydroxy-L-lysine + AMP + Diphosphate (R10090, EC 6.3.2.38). Catalysed by N2-citryl-N6-acetyl-N6-hydroxylysine synthase: iucA (ECRM13514_1290).
* N2-Citryl-N6-acetyl-N6-hydroxy-L-lysine <=> Aerobactin. N2-Citryl-N6-acetyl-N6-hydroxy-L-lysine + N6-Acetyl-N6-hydroxy-L-lysine + ATP <=> Aerobactin + AMP + Diphosphate (R10091, EC 6.3.2.39). Catalysed by aerobactin synthase: iucC (ECRM13514_1292).
* L-Serine <=> O-Acetyl-L-serine. L-Serine + Acetyl-CoA <=> O-Acetyl-L-serine + CoA (R00586, EC 2.3.1.30). Catalysed by serine O-acetyltransferase: ECRM13514_0924, cysE (ECRM13514_4599).
* Hydrogen sulfide + O-Acetyl-L-serine <=> Acetate + L-Cysteine. O-Acetyl-L-serine + Hydrogen sulfide <=> L-Cysteine + Acetate (R00897, EC 2.5.1.47). Catalysed by cysteine synthase: cysK (ECRM13514_3239).
* L-Serine <=> 5,10-Methylenetetrahydromethanopterin. L-Serine + 5,6,7,8-Tetrahydromethanopterin <=> 5,10-Methylenetetrahydromethanopterin + Glycine + H2O (R09099, EC 2.1.2.1). Catalysed by glycine hydroxymethyltransferase: glyA.
* 2-Phospho-D-glycerate <=> 3-Phospho-D-glycerate (R01518, EC 5.4.2.11, 5.4.2.12). Catalysed by 2,3-bisphosphoglycerate-dependent phosphoglycerate mutase: gpmA (ECRM13514_0779); 2,3-bisphosphoglycerate-independent phosphoglycerate mutase: yibO (ECRM13514_4604); 2,3-bisphosphoglycerate-dependent phosphoglycerate mutase: gpmB (ECRM13514_5695).
* alpha-D-Glucose 6-phosphate <=> beta-D-Fructose 6-phosphate (R02740, EC 5.3.1.9). Catalysed by glucose-6-phosphate isomerase: pgi.
* 4-Maleylacetoacetate <=> 4-Fumarylacetoacetate (R03181, EC 5.2.1.2). Catalysed by maleylacetoacetate isomerase: ECRM13514_5373.
* 2,5-Dihydroxybenzoate <=> Maleylpyruvate. 2,5-Dihydroxybenzoate + Oxygen <=> Maleylpyruvate (R02656, EC 1.13.11.4). Catalysed by gentisate 1,2-dioxygenase: ECRM13514_5375.
* 3-Fumarylpyruvate <=> Fumarate + Pyruvate. 3-Fumarylpyruvate + H2O <=> Fumarate + Pyruvate (R01085, EC 3.7.1.20). Catalysed by fumarylpyruvate hydrolase: ECRM13514_5374.
* 4-Hydroxybenzoate <=> Phenol. 4-Hydroxybenzoate <=> Phenol + CO2 (R01238, EC 4.1.1.61). Catalysed by vanillate/4-hydroxybenzoate decarboxylase subunit C: ECRM13514_3589; flavin prenyltransferase: ubiX (ECRM13514_3068), ECRM13514_3590; vanillate/4-hydroxybenzoate decarboxylase subunit D: ECRM13514_3588.
* Formate <=> CO2. Formate + NAD+ <=> H+ + CO2 + NADH (R00519, EC 1.17.1.9). Catalysed by formate dehydrogenase major subunit: fdoG (ECRM13514_4960); formate dehydrogenase iron-sulfur subunit: fdoH (ECRM13514_4959); formate dehydrogenase subunit gamma: fdoI (ECRM13514_4958).
* 3-Hydroxybenzoate <=> 2,5-Dihydroxybenzoate. 3-Hydroxybenzoate + Oxygen + NADH + H+ <=> 2,5-Dihydroxybenzoate + NAD+ + H2O (R02589, EC 1.14.13.24). Catalysed by 3-hydroxybenzoate 6-monooxygenase: ECRM13514_5372.
* S-(Hydroxymethyl)glutathione <=> S-Formylglutathione. S-(Hydroxymethyl)glutathione + NAD+ <=> S-Formylglutathione + NADH + H+ (R06983, EC 1.1.1.284). Catalysed by S-(hydroxymethyl)glutathione dehydrogenase / alcohol dehydrogenase: adhC (ECRM13514_0490).
* S-Formylglutathione <=> Formate. S-Formylglutathione + H2O <=> Formate + Glutathione (R00527, EC 3.1.2.12). Catalysed by S-formylglutathione hydrolase: yaiM (ECRM13514_0491), yeiG (ECRM13514_2916).
* D-Gluconic acid <=> 6-Phospho-D-gluconate. ATP + D-Gluconic acid <=> ADP + 6-Phospho-D-gluconate (R01737, EC 2.7.1.12). Catalysed by gluconokinase: gntK (ECRM13514_4388).
* D-Gluconic acid <=> 2-Keto-D-gluconic acid. D-Gluconic acid + NADP+ <=> 2-Keto-D-gluconic acid + NADPH + H+ (R01739, EC 1.1.1.215). Catalysed by glyoxylate/hydroxypyruvate/2-ketogluconate reductase: yiaE.
* 2-Dehydro-3-deoxy-D-gluconate <=> (4S)-4,6-Dihydroxy-2,5-dioxohexanoate. 2-Dehydro-3-deoxy-D-gluconate + NAD+ <=> (4S)-4,6-Dihydroxy-2,5-dioxohexanoate + NADH + H+ (R01542, EC 1.1.1.127). Catalysed by 2-dehydro-3-deoxy-D-gluconate 5-dehydrogenase: kduD (ECRM13514_3707).
* L-Aspartate 4-semialdehyde <=> (2S,4S)-4-Hydroxy-2,3,4,5-tetrahydrodipicolinate. L-Aspartate 4-semialdehyde + Pyruvate <=> (2S,4S)-4-Hydroxy-2,3,4,5-tetrahydrodipicolinate + H2O (R10147, EC 4.3.3.7). Catalysed by 4-hydroxy-tetrahydrodipicolinate synthase: dapA (ECRM13514_3299).
* 2-Oxohept-3-enedioate <=> 2,4-Dihydroxyhept-2-enedioate. 2-Oxohept-3-enedioate + H2O <=> 2,4-Dihydroxyhept-2-enedioate (R04132, EC 4.2.1.-). Catalysed by 2-oxo-hept-3-ene-1,7-dioate hydratase: ECRM13514_5604.
* 3-Hydroxypimeloyl-CoA <=> 3-Oxopimeloyl-CoA. 3-Hydroxypimeloyl-CoA + NAD+ <=> 3-Oxopimeloyl-CoA + NADH + H+ (R05305, EC 1.1.1.35). Catalysed by 3-hydroxyacyl-CoA dehydrogenase / enoyl-CoA hydratase / 3-hydroxybutyryl-CoA epimerase: fadJ; 3-hydroxyacyl-CoA dehydrogenase / enoyl-CoA hydratase / 3-hydroxybutyryl-CoA epimerase / enoyl-CoA isomerase: fadB.
* 3-Oxopimeloyl-CoA <=> Glutaryl-CoA. 3-Oxopimeloyl-CoA + CoA <=> Glutaryl-CoA + Acetyl-CoA (R05586, EC 2.3.1.16). Catalysed by acetyl-CoA acyltransferase: fadI, fadA.
* Xanthine <=> Urate. Xanthine + NAD+ + H2O <=> Urate + NADH + H+ (R02103, EC 1.17.1.4). Catalysed by xanthine dehydrogenase molybdenum-binding subunit: ECRM13514_3721; xanthine dehydrogenase YagR molybdenum-binding subunit: yagR (ECRM13514_0264); xanthine dehydrogenase YagS FAD-binding subunit: yagS (ECRM13514_0265); xanthine dehydrogenase FAD-binding subunit: ygeT (ECRM13514_3722); xanthine dehydrogenase iron-sulfur-binding subunit: ECRM13514_3723; xanthine dehydrogenase YagT iron-sulfur-binding subunit: yagT (ECRM13514_0266).
* 5-Hydroxyisourate <=> 5-Hydroxy-2-oxo-4-ureido-2,5-dihydro-1H-imidazole-5-carboxylate. 5-Hydroxyisourate + H2O <=> 5-Hydroxy-2-oxo-4-ureido-2,5-dihydro-1H-imidazole-5-carboxylate (R06601, EC 3.5.2.17). Catalysed by 5-hydroxyisourate hydrolase: ECRM13514_2525.
* (S)-Allantoin <=> Allantoate. (S)-Allantoin + H2O <=> Allantoate (R02425, EC 3.5.2.5). Catalysed by allantoinase: ECRM13514_0325.
* Urea <=> HCO3- + Ammonia. Urea + 2 H2O <=> HCO3- + 2 Ammonia (R13420, EC 3.5.1.5). Catalysed by urease subunit alpha: ureC (ECRM13514_1223), ureC_2 (ECRM13514_4013); urease subunit beta: ureB (ECRM13514_1222), ureB_2 (ECRM13514_4012); urease subunit gamma: ureA (ECRM13514_1221), ureA_2 (ECRM13514_4011).
* Ammonia <=> L-Glutamine. ATP + L-Glutamate + Ammonia <=> ADP + Orthophosphate + L-Glutamine (R00253, EC 6.3.1.2). Catalysed by glutamine synthetase: glnA (ECRM13514_4943).

The pathway described above: Microbial metabolism in diverse environments - Escherichia coli O145:H28 RM13514 (EHEC)
KEGG pathway ecoo01120
